model_acidophilus_test (BioSystemsUM/biomeneco): genome-scale metabolic model of an organism or community that the file does not name
File temporary_universal_model.xml in the GitHub repository BioSystemsUM/biomeneco.

The model has 164 reactions, 167 metabolites and 0 genes. Metabolites by compartment: inside 167.

Subsystems (reactions, genes):
- Glycerophospholipid metabolism: 91, 0
- Metabolic pathways: 89, 0
- Biosynthesis of secondary metabolites: 50, 0
- Glycerolipid metabolism: 48, 0
- Riboflavin metabolism: 30, 0
- Biosynthesis of cofactors: 18, 0
- Glycine, serine and threonine metabolism: 3, 0
- Carbon metabolism: 3, 0
- Methane metabolism: 2, 0
- Microbial metabolism in diverse environments: 2, 0
- Teichoic acid biosynthesis: 2, 0
- Glyoxylate and dicarboxylate metabolism: 2, 0
- Amino sugar and nucleotide sugar metabolism: 2, 0
- Biosynthesis of nucleotide sugars: 2, 0
- Biosynthesis of type II polyketide products: 1, 0
- Folate biosynthesis: 1, 0
- Pentose phosphate pathway: 1, 0
- Starch and sucrose metabolism: 1, 0
- Pentose and glucuronate interconversions: 1, 0
- Galactose metabolism: 1, 0
- O-Antigen nucleotide sugar biosynthesis: 1, 0
- Inositol phosphate metabolism: 1, 0